Glycerophospholipid metabolism in Pseudomonas aeruginosa PAO1 (part 2 of 4)
Subsystem of genome-scale metabolic model for Pseudomonas aeruginosa PAO1 (medeirosfilho1/Integration-paeruginosa), a genome-scale metabolic model of Pseudomonas aeruginosa PAO1. It holds 550 reactions and 42 genes.

reaction | equation | compartment | EC | gene rule | PMID
Phosphatidate phosphatase (anteiso-n17:0) | H2O + 1,2-dianteisoheptadecanoyl-sn-glycerol 3-phosphate -> Phosphate + H+ + 1,2-Dianteisoheptadecanoyl-sn-glycerol | cytosol | 3.1.3.4 | PA4011 | -
anteisoheptadecanoyl-Diacylglycerol kinase | ATP + 1,2-Dianteisoheptadecanoyl-sn-glycerol -> ADP + 1,2-dianteisoheptadecanoyl-sn-glycerol 3-phosphate | cytosol | 2.7.1.107 | dgkA [PA3603] | -
12-Methyltridecanoyl-CoA:glycerol-3-phosphate O-acyltransferase | Glycerol-3-phosphate + 12-Methyltridecanoyl-CoA -> CoA + 1-isotetradecanoyl-sn-glycerol 3-phosphate | cytosol | 2.3.1.15 | plsB [PA3673] | -
12-Methyltridecanoyl-CoA:12-Methyltridecanoyl-sn-glycerol-3-phosphate O-acyltransferase | 12-Methyltridecanoyl-CoA + 1-isotetradecanoyl-sn-glycerol 3-phosphate -> CoA + 1,2-diisotetradecanoyl-sn-glycerol 3-phosphate | cytosol | 2.3.1.51 | (lptA [PA0005]) or (PA2537) or (PA4351) | -
Phosphatidate phosphatase (iso-n14:0) | H2O + 1,2-diisotetradecanoyl-sn-glycerol 3-phosphate -> Phosphate + H+ + 1,2-Diisotetradecanoyl-sn-glycerol | cytosol | 3.1.3.4 | PA4011 | -
isotetradecanoyl-Diacylglycerol kinase | ATP + 1,2-Diisotetradecanoyl-sn-glycerol -> ADP + 1,2-diisotetradecanoyl-sn-glycerol 3-phosphate | cytosol | 2.7.1.107 | dgkA [PA3603] | -
13-Methyltetradecanoyl-CoA:glycerol-3-phosphate O-acyltransferase | Glycerol-3-phosphate + 13-Methyltetradecanoyl-CoA -> CoA + 1-isopentadecanoyl-sn-glycerol 3-phosphate | cytosol | 2.3.1.15 | plsB [PA3673] | -
13-Methyltetradecanoyl-CoA:13-Methyltetradecanoyl-sn-glycerol-3-phosphate O-acyltransferase | 13-Methyltetradecanoyl-CoA + 1-isopentadecanoyl-sn-glycerol 3-phosphate -> CoA + 1,2-diisopentadecanoyl-sn-glycerol 3-phosphate | cytosol | 2.3.1.51 | (lptA [PA0005]) or (PA2537) or (PA4351) | -
Phosphatidate phosphatase (iso-n15:0) | H2O + 1,2-diisopentadecanoyl-sn-glycerol 3-phosphate -> Phosphate + H+ + 1,2-Diisopentadecanoyl-sn-glycerol | cytosol | 3.1.3.4 | PA4011 | -
isopentadecanoyl-Diacylglycerol kinase | ATP + 1,2-Diisopentadecanoyl-sn-glycerol -> ADP + 1,2-diisopentadecanoyl-sn-glycerol 3-phosphate | cytosol | 2.7.1.107 | dgkA [PA3603] | -
12-Methyltetradecanoyl-CoA:glycerol-3-phosphate O-acyltransferase | Glycerol-3-phosphate + 12-Methyltetradecanoyl-CoA -> CoA + 1-anteisopentadecanoyl-sn-glycerol 3-phosphate | cytosol | 2.3.1.15 | plsB [PA3673] | -
12-Methyltetradecanoyl-CoA:12-Methyltetradecanoyl-sn-glycerol-3-phosphate O-acyltransferase | 12-Methyltetradecanoyl-CoA + 1-anteisopentadecanoyl-sn-glycerol 3-phosphate -> CoA + 1,2-dianteisopentadecanoyl-sn-glycerol 3-phosphate | cytosol | 2.3.1.51 | (lptA [PA0005]) or (PA2537) or (PA4351) | -
Phosphatidate phosphatase (anteiso-n15:0) | H2O + 1,2-dianteisopentadecanoyl-sn-glycerol 3-phosphate -> Phosphate + H+ + 1,2-Dianteisopentadecanoyl-sn-glycerol | cytosol | 3.1.3.4 | PA4011 | -
anteisopentadecanoyl-Diacylglycerol kinase | ATP + 1,2-Dianteisopentadecanoyl-sn-glycerol -> ADP + 1,2-dianteisopentadecanoyl-sn-glycerol 3-phosphate | cytosol | 2.7.1.107 | dgkA [PA3603] | -
14-Methylpentadecanoyl-CoA:glycerol-3-phosphate O-acyltransferase | Glycerol-3-phosphate + fa6coa -> CoA + 1-isohexadecanoyl-sn-glycerol 3-phosphate | cytosol | 2.3.1.15 | plsB [PA3673] | -
14-Methylpentadecanoyl-CoA:14-Methylpentadecanoyl-sn-glycerol-3-phosphate O-acyltransferase | fa6coa + 1-isohexadecanoyl-sn-glycerol 3-phosphate -> CoA + 1,2-diisohexadecanoyl-sn-glycerol 3-phosphate | cytosol | 2.3.1.51 | (lptA [PA0005]) or (PA2537) or (PA4351) | -
Phosphatidate phosphatase (iso-n16:0) | H2O + 1,2-diisohexadecanoyl-sn-glycerol 3-phosphate -> Phosphate + H+ + 1,2-Diisohexadecanoyl-sn-glycerol | cytosol | - | PA4011 | -
isohexadecanoyl-Diacylglycerol kinase | ATP + 1,2-Diisohexadecanoyl-sn-glycerol -> ADP + 1,2-diisohexadecanoyl-sn-glycerol 3-phosphate | cytosol | 2.7.1.107 | dgkA [PA3603] | -
Acyl-phosphate:glycerol-3-phosphate acyltransferase (C18:0) | Glycerol-3-phosphate + Octadecanoyl-phosphate -> Phosphate + H+ + 1-octadecanoyl-sn-glycerol 3-phosphate | cytosol | - | PA0581 | -
Acyl-phosphate:glycerol-3-phosphate acyltransferase (C12:0) | Glycerol-3-phosphate + Dodecanoyl-phosphate -> Phosphate + H+ + 1-dodecanoyl-sn-glycerol 3-phosphate | cytosol | - | PA0581 | -
Dodecanoyl-CoA:1-Octadecanoyl-sn-glycerol 3-phosphate O-acyltransferase | Lauroyl-CoA + 1-dodecanoyl-sn-glycerol 3-phosphate -> CoA + 1,2-didodecanoyl-sn-glycerol 3-phosphate | cytosol | - | (lptA [PA0005]) or (PA2537) or (PA4351) | -
Phosphatidate phosphatase (n-C12:0) | H2O + 1,2-didodecanoyl-sn-glycerol 3-phosphate -> Phosphate + H+ + 1,2-Diacyl-sn-glycerol didodecanoyl | cytosol | 3.1.3.4 | PA4011 | -
diacylglycerol kinase (n-C12:0) | ATP + 1,2-Diacyl-sn-glycerol didodecanoyl -> ADP + 1,2-didodecanoyl-sn-glycerol 3-phosphate | cytosol | 2.7.1.107 | dgkA [PA3603] | -
Acyl-phosphate:glycerol-3-phosphate acyltransferase (C14:0) | Glycerol-3-phosphate + Tetradecanoyl-phosphate -> Phosphate + H+ + 1-tetradecanoyl-sn-glycerol 3-phosphate | cytosol | - | PA0581 | -
Acyl-phosphate:glycerol-3-phosphate acyltransferase (C16:0) | Glycerol-3-phosphate + Hexadecanoyl-phosphate -> Phosphate + H+ + 1-hexadecanoyl-sn-glycerol 3-phosphate | cytosol | - | PA0581 | -
Acyl-phosphate:glycerol-3-phosphate acyltransferase (C14:1) | Glycerol-3-phosphate + Tetradecanoyl-7-enoyl-phosphate -> Phosphate + H+ + 1-tetradec-7-enoyl-sn-glycerol 3-phosphate | cytosol | - | PA0581 | -
Acyl-phosphate:glycerol-3-phosphate acyltransferase (C16:1) | Glycerol-3-phosphate + Hexadecanoyl-9-enoyl-phosphate -> Phosphate + H+ + 1-hexadec-9-enoyl-sn-glycerol 3-phosphate | cytosol | - | PA0581 | -
Acyl-phosphate:glycerol-3-phosphate acyltransferase (C18:1) | Glycerol-3-phosphate + Octadecanoyl-11-enoyl-phosphate -> Phosphate + H+ + 1-octadec-11-enoyl-sn-glycerol 3-phosphate | cytosol | - | PA0581 | -
Dodecanoyl-glycerol-3-phosphate O-acyltransferase | Glycerol-3-phosphate + Lauroyl-CoA -> CoA + 1-dodecanoyl-sn-glycerol 3-phosphate | cytosol | - | plsB [PA3673] | -
Tetradec-7-enoyl-glycerol-3-phosphate O-acyltransferase | Glycerol-3-phosphate + Tetradecanoyl-7-enoyl-CoA -> CoA + 1-tetradec-7-enoyl-sn-glycerol 3-phosphate | cytosol | - | plsB [PA3673] | -
Hexadec-9-enoyl-glycerol-3-phosphate O-acyltransferase | Glycerol-3-phosphate + Hexadecenoyl-CoA -> CoA + 1-hexadec-9-enoyl-sn-glycerol 3-phosphate | cytosol | - | plsB [PA3673] | -
Octadec-11-enoyl-glycerol-3-phosphate O-acyltransferase | Glycerol-3-phosphate + Octadecenoyl-CoA -> CoA + 1-octadec-11-enoyl-sn-glycerol 3-phosphate | cytosol | - | plsB [PA3673] | -
Acyl-phosphate:glycerol-3-phosphate acyltransferase (iso-C17:0) | Glycerol-3-phosphate + 15-Methylhexadecanoyl-phosphate -> Phosphate + H+ + 1-isoheptadecanoyl-sn-glycerol 3-phosphate | cytosol | - | PA0581 | -
Glycerol-3-phosphate acyltransferase (iso-C170) | Glycerol-3-phosphate + 15-methyl-hexa-decanoyl-ACP -> ACP + 1-isoheptadecanoyl-sn-glycerol 3-phosphate | cytosol | - | (PA1869 and plsB [PA3673]) or (acpP [PA2966] and plsB [PA3673]) or (PA3334 and plsB [PA3673]) | -
Glycerol-3-phosphate acyltransferase (iso-n140) | Glycerol-3-phosphate + 12-methyl-tridecanoyl-ACP -> ACP + 1-isotetradecanoyl-sn-glycerol 3-phosphate | cytosol | - | (PA1869 and plsB [PA3673]) or (acpP [PA2966] and plsB [PA3673]) or (PA3334 and plsB [PA3673]) | -
Acyl-phosphate:glycerol-3-phosphate acyltransferase (iso-n14:0) | Glycerol-3-phosphate + 12-Methyltridecanoyl-phosphate -> Phosphate + H+ + 1-isotetradecanoyl-sn-glycerol 3-phosphate | cytosol | - | PA0581 | -
Glycerol-3-phosphate acyltransferase (anteiso-n150) | Glycerol-3-phosphate + 12-methyl-tetra-decanoyl-ACP -> ACP + 1-anteisopentadecanoyl-sn-glycerol 3-phosphate | cytosol | - | (PA1869 and plsB [PA3673]) or (acpP [PA2966] and plsB [PA3673]) or (PA3334 and plsB [PA3673]) | -
Acyl-phosphate:glycerol-3-phosphate acyltransferase (anteiso-n15:0) | Glycerol-3-phosphate + 12-Methyltetradecanoyl-phosphate -> Phosphate + H+ + 1-anteisopentadecanoyl-sn-glycerol 3-phosphate | cytosol | - | PA0581 | -
Glycerol-3-phosphate acyltransferase (iso-n150) | Glycerol-3-phosphate + 13-methyl-tetra-decanoyl-ACP -> ACP + 1-isopentadecanoyl-sn-glycerol 3-phosphate | cytosol | - | (PA1869 and plsB [PA3673]) or (acpP [PA2966] and plsB [PA3673]) or (PA3334 and plsB [PA3673]) | -
Acyl-phosphate:glycerol-3-phosphate acyltransferase (iso-n15:0) | Glycerol-3-phosphate + 13-Methyltetradecanoyl-phosphate -> Phosphate + H+ + 1-isopentadecanoyl-sn-glycerol 3-phosphate | cytosol | - | PA0581 | -
Glycerol-3-phosphate acyltransferase (iso-n160) | Glycerol-3-phosphate + 14-methyl-pentadecanoyl-ACP -> ACP + 1-isohexadecanoyl-sn-glycerol 3-phosphate | cytosol | - | (PA1869 and plsB [PA3673]) or (acpP [PA2966] and plsB [PA3673]) or (PA3334 and plsB [PA3673]) | -
Acyl-phosphate:glycerol-3-phosphate acyltransferase (iso-n16:0) | Glycerol-3-phosphate + 14-Methylpentadecanoyl-phosphate -> Phosphate + H+ + 1-isohexadecanoyl-sn-glycerol 3-phosphate | cytosol | - | PA0581 | -
Glycerol-3-phosphate acyltransferase (anteiso-n170) | Glycerol-3-phosphate + 14-methyl-hexa-decanoyl-ACP -> ACP + 1-anteisoheptadecanoyl-sn-glycerol 3-phosphate | cytosol | - | (PA1869 and plsB [PA3673]) or (acpP [PA2966] and plsB [PA3673]) or (PA3334 and plsB [PA3673]) | -
Acyl-phosphate:glycerol-3-phosphate acyltransferase (anteiso-n17:0) | Glycerol-3-phosphate + 14-Methylhexadecanoyl-phosphate -> Phosphate + H+ + 1-anteisoheptadecanoyl-sn-glycerol 3-phosphate | cytosol | - | PA0581 | -
Phosphatidylcholine (dodecanoyl) synthase | Choline + CDP-1,2-didodecanoylglycerol -> CMP + 1,2-Didodecanoyl-sn-glycero-3-phosphocholine | cytosol | - | pcs [PA3857] | -
Phosphatidylcholine (tetradecanoyl) synthase | Choline + CDP-1,2-ditetradecanoylglycerol -> CMP + 1,2-Ditetradecanoyl-sn-glycero-3-phosphocholine | cytosol | - | pcs [PA3857] | -
Phosphatidylcholine (tetradecenoyl) synthase | Choline + CDP-1,2-ditetradec-7-enoylglycerol -> CMP + 1,2-Ditetradec-7-enoyl-sn-glycero-3-phosphocholine | cytosol | - | pcs [PA3857] | -
Phosphatidylcholine (15-Methyl-hexadecanoyl) synthase | Choline + CDP-1,2-diisoheptadecanoylglycerol -> CMP + Phospatidylcholine 15-Methylhexadecanoyl | cytosol | - | pcs [PA3857] | -
Phosphatidylcholine (12-methyltridecanoyl) synthase | Choline + CDP-1,2-diisotetradecanoylglycerol -> CMP + Phospatidylcholine 12-Methyltridecanoyl | cytosol | - | pcs [PA3857] | -
Phosphatidylcholine (12-methyltetradecanoyl) synthase | Choline + CDP-1,2-dianteisopentadecanoylglycerol -> CMP + Phospatidylcholine 12-Methyltetradecanoyl | cytosol | - | pcs [PA3857] | -
Phosphatidate phosphatase (n-C14:1) | H2O + 1,2-ditetradec-7-enoyl-sn-glycerol 3-phosphate -> Phosphate + H+ + 1,2-Diacyl-sn-glycerol ditetradec-7-enoyl | cytosol | 3.1.3.4 | PA4011 | -
diacylglycerol kinase (n-C14:1) | ATP + 1,2-Diacyl-sn-glycerol ditetradec-7-enoyl -> ADP + 1,2-ditetradec-7-enoyl-sn-glycerol 3-phosphate | cytosol | 2.7.1.107 | dgkA [PA3603] | -
Ethanolamine ammonia-lyase | Aminoethanol -> NH3 + Acetaldehyde | cytosol | 4.3.1.7 | eutB [PA4024] and PA4025 | -
Lysophospholipase L2 (acyltransferase, 2-acyl-glycerophosphocholine, n-C14:0) | Phosphatidylglycerol ditetradecanoyl + 2-Acyl-sn-glycero-3-phosphocholine tetradecanoyl -> Glycerophosphocholine + acyl phosphatidylglycerol tetradecanoyl | cytosol | - | (PA2557 and PA3267) or (PA3267 and PA3860) | -
Phosphatidate phosphatase (n-C14:0) | H2O + 1,2-ditetradecanoyl-sn-glycerol 3-phosphate -> Phosphate + H+ + 1,2-Diacyl-sn-glycerol ditetradecanoyl | cytosol | 3.1.3.4 | PA4011 | -
diacylglycerol kinase (n-C14:0) | ATP + 1,2-Diacyl-sn-glycerol ditetradecanoyl -> ADP + 1,2-ditetradecanoyl-sn-glycerol 3-phosphate | cytosol | 2.7.1.107 | dgkA [PA3603] | -
Lysophospholipase L2 (acyltransferase, 2-acyl-glycerophosphoethanolamine, n-C12:0) | 2-Acyl-sn-glycero-3-phosphoethanolamine dodecanoyl + Phosphatidylglycerol didodecanoyl -> Glycerophosphoethanolamine + acyl phosphatidylglycerol dodecanoyl | cytosol | - | (PA2557 and PA3267) or (PA3267 and PA3860) | -
Lysophospholipase L2 (acyltransferase, 2-acyl-glycerophosphocholine, n-C12:0) | Phosphatidylglycerol didodecanoyl + 2-Acyl-sn-glycero-3-phosphocholine dodecanoyl -> Glycerophosphocholine + acyl phosphatidylglycerol dodecanoyl | cytosol | - | (PA2557 and PA3267) or (PA3267 and PA3860) | -
Acyl-ACP:phosphate acyltransferase (anteiso-n17:0) | Phosphate + H+ + 14-methyl-hexa-decanoyl-ACP -> ACP + 14-Methylhexadecanoyl-phosphate | cytosol | - | (PA1869 and plsX [PA2969]) or (acpP [PA2966] and plsX [PA2969]) or (plsX [PA2969] and PA3334) | -
Acyl-ACP:phosphate acyltransferase (iso-n16:0) | Phosphate + H+ + 14-methyl-pentadecanoyl-ACP -> ACP + 14-Methylpentadecanoyl-phosphate | cytosol | - | (PA1869 and plsX [PA2969]) or (acpP [PA2966] and plsX [PA2969]) or (plsX [PA2969] and PA3334) | -
Acyl-ACP:phosphate acyltransferase (iso-n15:0) | Phosphate + H+ + 13-methyl-tetra-decanoyl-ACP -> ACP + 13-Methyltetradecanoyl-phosphate | cytosol | - | (PA1869 and plsX [PA2969]) or (acpP [PA2966] and plsX [PA2969]) or (plsX [PA2969] and PA3334) | -
Acyl-ACP:phosphate acyltransferase (anteiso-n15:0) | Phosphate + H+ + 12-methyl-tetra-decanoyl-ACP -> ACP + 12-Methyltetradecanoyl-phosphate | cytosol | - | (PA1869 and plsX [PA2969]) or (acpP [PA2966] and plsX [PA2969]) or (plsX [PA2969] and PA3334) | -
Acyl-ACP:phosphate acyltransferase (iso-n14:0) | Phosphate + H+ + 12-methyl-tridecanoyl-ACP -> ACP + 12-Methyltridecanoyl-phosphate | cytosol | - | (PA1869 and plsX [PA2969]) or (acpP [PA2966] and plsX [PA2969]) or (plsX [PA2969] and PA3334) | -
Acyl-ACP:phosphate acyltransferase (iso-C17:0) | Phosphate + H+ + 15-methyl-hexa-decanoyl-ACP -> ACP + 15-Methylhexadecanoyl-phosphate | cytosol | - | (PA1869 and plsX [PA2969]) or (acpP [PA2966] and plsX [PA2969]) or (plsX [PA2969] and PA3334) | -
Acyl-ACP:phosphate acyltransferase (C12:0) | Phosphate + H+ + Dodecanoyl-ACP -> ACP + Dodecanoyl-phosphate | cytosol | - | (PA1869 and plsX [PA2969]) or (acpP [PA2966] and plsX [PA2969]) or (plsX [PA2969] and PA3334) | -
Acyl-ACP:phosphate acyltransferase (C18:0) | Phosphate + H+ + Octadecanoyl-ACP -> ACP + Octadecanoyl-phosphate | cytosol | - | (PA1869 and plsX [PA2969]) or (acpP [PA2966] and plsX [PA2969]) or (plsX [PA2969] and PA3334) | -
Acyl-ACP:phosphate acyltransferase (C18:1) | Phosphate + H+ + Octadecenoyl-ACP -> ACP + Octadecanoyl-11-enoyl-phosphate | cytosol | - | (PA1869 and plsX [PA2969]) or (acpP [PA2966] and plsX [PA2969]) or (plsX [PA2969] and PA3334) | -
Acyl-ACP:phosphate acyltransferase (C16:1) | Phosphate + H+ + Hexadecenoyl-ACP -> ACP + Hexadecanoyl-9-enoyl-phosphate | cytosol | - | (PA1869 and plsX [PA2969]) or (acpP [PA2966] and plsX [PA2969]) or (plsX [PA2969] and PA3334) | -
Acyl-ACP:phosphate acyltransferase (C16:0) | Phosphate + H+ + Hexadecanoyl-ACP -> ACP + Hexadecanoyl-phosphate | cytosol | - | (PA1869 and plsX [PA2969]) or (acpP [PA2966] and plsX [PA2969]) or (plsX [PA2969] and PA3334) | -
Acyl-ACP:phosphate acyltransferase (C14:1) | Phosphate + H+ + Tetradecenoyl-ACP -> ACP + Tetradecanoyl-7-enoyl-phosphate | cytosol | - | (PA1869 and plsX [PA2969]) or (acpP [PA2966] and plsX [PA2969]) or (plsX [PA2969] and PA3334) | -
Acyl-ACP:phosphate acyltransferase (C14:0) | Phosphate + H+ + Myristoyl-ACP -> ACP + Tetradecanoyl-phosphate | cytosol | - | (PA1869 and plsX [PA2969]) or (acpP [PA2966] and plsX [PA2969]) or (plsX [PA2969] and PA3334) | -
isohexadecanoyl-CDPdiacylglycerol-serine O-phosphatidyltransferase | L-Serine + CDP-1,2-diisohexadecanoylglycerol -> CMP + H+ + Diisohexadecanoylphosphatidylserine | cytosol | 2.7.8.8 | pssA [PA4693] | -
isohexadecanoyl-phosphatidylserine decarboxylase | CO2 + Diisohexadecanoylphosphatidylethanolamine <-> 2 H+ + Diisohexadecanoylphosphatidylserine | cytosol | 4.1.1.65 | psd [PA4957] | -
Phosphatidylcholine (14-methylpentadecanoyl) synthase | Choline + CDP-1,2-diisohexadecanoylglycerol -> CMP + Phospatidylcholine 14-Methylpentadecanoyl | cytosol | - | pcs [PA3857] | -
anteisopentadecanoyl-CDPdiacylglycerol-serine O-phosphatidyltransferase | L-Serine + CDP-1,2-dianteisopentadecanoylglycerol -> CMP + H+ + Dianteisopentadecanoylphosphatidylserine | cytosol | 2.7.8.8 | pssA [PA4693] | -
anteisopentadecanoyl-phosphatidylserine decarboxylase | CO2 + Dianteisopentadecanoylphosphatidylethanolamine <-> 2 H+ + Dianteisopentadecanoylphosphatidylserine | cytosol | 4.1.1.65 | psd [PA4957] | -
anteisoheptadecanoyl-Phosphatidylglycerophosphate phosphohydrolase | H2O + Dianteisoheptadecanoylphosphatidylglycerophosphate -> Phosphate + H+ + Dianteisoheptadecanoylphosphatidylglycerol | cytosol | 3.1.3.27 | pgpA [PA4050] | -
Lysophospholipase L2 (acyltransferase, 2-acyl-glycerophosphoglycerol, anteiso-n17:0) | Dianteisoheptadecanoylphosphatidylglycerol + 2-Acyl-sn-glycero-3-phosphoglycerol 14-Methylhexadecanoyl -> Glycerophosphoglycerol + Acyl phosphatidylglycerol 14-Methylhexadecanoyl | cytosol | - | (PA2557 and PA3267) or (PA3267 and PA3860) | -
Lysophospholipase L2 (acyltransferase, 2-acyl-glycerophosphoethanolamine, anteiso-n17:0) | Dianteisoheptadecanoylphosphatidylglycerol + 2-14-Methylhexadecanoyl-sn-glycero-3-phosphoethanolamine -> Glycerophosphoethanolamine + Acyl phosphatidylglycerol 14-Methylhexadecanoyl | cytosol | - | (PA2557 and PA3267) or (PA3267 and PA3860) | -
Lysophospholipase L2 (acyltransferase, 2-acyl-glycerophosphocholine, anteiso-n17:0) | Dianteisoheptadecanoylphosphatidylglycerol + 2-Acyl-sn-glycero-3-phosphocholine 14-Methylhexadecanoyl -> Glycerophosphocholine + Acyl phosphatidylglycerol 14-Methylhexadecanoyl | cytosol | - | (PA2557 and PA3267) or (PA3267 and PA3860) | -
isotetradecanoyl-Phosphatidylglycerophosphate phosphohydrolase | H2O + Diisotetradecanoylphosphatidylglycerophosphate -> Phosphate + H+ + Diisotetradecanoylphosphatidylglycerol | cytosol | 3.1.3.27 | pgpA [PA4050] | -
Lysophospholipase L2 (acyltransferase, 2-acyl-glycerophosphoglycerol, iso-n14:0) | Diisotetradecanoylphosphatidylglycerol + 2-Acyl-sn-glycero-3-phosphoglycerol 12-Methyltridecanoyl -> Glycerophosphoglycerol + Acyl phosphatidylglycerol 12-Methyltridecanoyl | cytosol | - | (PA2557 and PA3267) or (PA3267 and PA3860) | -
Lysophospholipase L2 (acyltransferase, 2-acyl-glycerophosphoethanolamine, iso-n14:0) | Diisotetradecanoylphosphatidylglycerol + 2-12-Methyltridecanoyl-sn-glycero-3-phosphoethanolamine -> Glycerophosphoethanolamine + Acyl phosphatidylglycerol 12-Methyltridecanoyl | cytosol | - | (PA2557 and PA3267) or (PA3267 and PA3860) | -
Lysophospholipase L2 (acyltransferase, 2-acyl-glycerophosphocholine, iso-n14:0) | Diisotetradecanoylphosphatidylglycerol + 2-Acyl-sn-glycero-3-phosphocholine 12-Methyltridecanoyl -> Glycerophosphocholine + Acyl phosphatidylglycerol 12-Methyltridecanoyl | cytosol | - | (PA2557 and PA3267) or (PA3267 and PA3860) | -
isopentadecanoyl-Phosphatidylglycerophosphate phosphohydrolase | H2O + Diisopentadecanoylphosphatidylglycerophosphate -> Phosphate + H+ + Diisopentadecanoylphosphatidylglycerol | cytosol | 3.1.3.27 | pgpA [PA4050] | -
Lysophospholipase L2 (acyltransferase, 2-acyl-glycerophosphoglycerol, iso-n15:0) | Diisopentadecanoylphosphatidylglycerol + 2-Acyl-sn-glycero-3-phosphoglycerol 13-Methyltetradecanoyl -> Glycerophosphoglycerol + Acyl phosphatidylglycerol 13-Methyltetradecanoyl | cytosol | - | (PA2557 and PA3267) or (PA3267 and PA3860) | -
Lysophospholipase L2 (acyltransferase, 2-acyl-glycerophosphoethanolamine, iso-n15:0) | Diisopentadecanoylphosphatidylglycerol + 2-13-Methyltetradecanoyl-sn-glycero-3-phosphoethanolamine -> Glycerophosphoethanolamine + Acyl phosphatidylglycerol 13-Methyltetradecanoyl | cytosol | - | (PA2557 and PA3267) or (PA3267 and PA3860) | -
Lysophospholipase L2 (acyltransferase, 2-acyl-glycerophosphocholine, iso-n15:0) | Diisopentadecanoylphosphatidylglycerol + 2-Acyl-sn-glycero-3-phosphocholine 13-Methyltetradecanoyl -> Glycerophosphocholine + Acyl phosphatidylglycerol 13-Methyltetradecanoyl | cytosol | - | (PA2557 and PA3267) or (PA3267 and PA3860) | -
anteisopentadecanoyl-Phosphatidylglycerophosphate phosphohydrolase | H2O + Dianteisopentadecanoylphosphatidylglycerophosphate -> Phosphate + H+ + Dianteisopentadecanoylphosphatidylglycerol | cytosol | 3.1.3.27 | pgpA [PA4050] | -
Lysophospholipase L2 (acyltransferase, 2-acyl-glycerophosphoglycerol, anteiso-n15:0) | Dianteisopentadecanoylphosphatidylglycerol + 2-Acyl-sn-glycero-3-phosphoglycerol 12-Methyltetradecanoyl -> Glycerophosphoglycerol + Acyl phosphatidylglycerol 12-Methyltetradecanoyl | cytosol | - | (PA2557 and PA3267) or (PA3267 and PA3860) | -
Lysophospholipase L2 (acyltransferase, 2-acyl-glycerophosphoethanolamine, anteiso-n15:0) | Dianteisopentadecanoylphosphatidylglycerol + 2-12-Methyltetradecanoyl-sn-glycero-3-phosphoethanolamine -> Glycerophosphoethanolamine + Acyl phosphatidylglycerol 12-Methyltetradecanoyl | cytosol | - | (PA2557 and PA3267) or (PA3267 and PA3860) | -
Lysophospholipase L2 (acyltransferase, 2-acyl-glycerophosphocholine, anteiso-n15:0) | Dianteisopentadecanoylphosphatidylglycerol + 2-Acyl-sn-glycero-3-phosphocholine 12-Methyltetradecanoyl -> Glycerophosphocholine + Acyl phosphatidylglycerol 12-Methyltetradecanoyl | cytosol | - | (PA2557 and PA3267) or (PA3267 and PA3860) | -
isohexadecanoyl-Phosphatidylglycerophosphate phosphohydrolase | H2O + Diisohexadecanoylphosphatidylglycerophosphate -> Phosphate + H+ + Diisohexadecanoylphosphatidylglycerol | cytosol | 3.1.3.27 | pgpA [PA4050] | -
Lysophospholipase L2 (acyltransferase, 2-acyl-glycerophosphoglycerol, iso-n16:0) | Diisohexadecanoylphosphatidylglycerol + 2-Acyl-sn-glycero-3-phosphoglycerol 14-Methylpentadecanoyl -> Glycerophosphoglycerol + Acyl phosphatidylglycerol 14-Methylpentadecanoyl | cytosol | - | (PA2557 and PA3267) or (PA3267 and PA3860) | -
Lysophospholipase L2 (acyltransferase, 2-acyl-glycerophosphoethanolamine, iso-n16:0) | Diisohexadecanoylphosphatidylglycerol + 2-14-Methylpentadecanoyl-sn-glycero-3-phosphoethanolamine -> Glycerophosphoethanolamine + Acyl phosphatidylglycerol 14-Methylpentadecanoyl | cytosol | - | (PA2557 and PA3267) or (PA3267 and PA3860) | -
Lysophospholipase L2 (acyltransferase, 2-acyl-glycerophosphocholine, iso-n16:0) | Diisohexadecanoylphosphatidylglycerol + 2-Acyl-sn-glycero-3-phosphocholine 14-Methylpentadecanoyl -> Glycerophosphocholine + Acyl phosphatidylglycerol 14-Methylpentadecanoyl | cytosol | - | (PA2557 and PA3267) or (PA3267 and PA3860) | -
Lysophospholipase L2 (2-acylglycerophosphotidate, n-C12:0) | H2O + 2-dodecanoyl-sn-glycerol 3-phosphate -> H+ + Glycerol-3-phosphate + ddca | cytosol | 3.1.1.5 | (PA0308) or (PA3301) | -
2-acyl-glycerophospho-ethanolamine acyltransferase (n-C12:0) | ATP + H+ + ddca + 2-Acyl-sn-glycero-3-phosphoethanolamine dodecanoyl -> PPi + AMP + phosphatidylethanolamine didodecanoyl | cytosol | 2.3.1.40 | (PA2557 and PA3267) or (PA3267 and PA3860) | -
2-acyl-glycerophospho-glycerol acyltransferase (n-C12:0) | ATP + H+ + ddca + 2-Acyl-sn-glycero-3-phosphoglycerol dodecanoyl -> PPi + AMP + Phosphatidylglycerol didodecanoyl | cytosol | 2.3.1.40 | (PA2557 and PA3267) or (PA3267 and PA3860) | -
2-Acyl-glycerophosphocholine acyltransferase (n-C12:0) | ATP + H+ + ddca + 2-Acyl-sn-glycero-3-phosphocholine dodecanoyl -> PPi + AMP + 1,2-Didodecanoyl-sn-glycero-3-phosphocholine | cytosol | - | (PA2557 and PA3267) or (PA3267 and PA3860) | -
Lysophospholipase L2 (2-acylglycerophosphotidate, n-C14:0) | H2O + 2-tetradecanoyl-sn-glycerol 3-phosphate -> H+ + Glycerol-3-phosphate + Myristic acid | cytosol | 3.1.1.5 | (PA0308) or (PA3301) | -
2-acyl-glycerophospho-ethanolamine acyltransferase (n-C14:0) | ATP + H+ + Myristic acid + 2-Acyl-sn-glycero-3-phosphoethanolamine tetradecanoyl -> PPi + AMP + phosphatidylethanolamine ditetradecanoyl | cytosol | 2.3.1.40 | (PA2557 and PA3267) or (PA3267 and PA3860) | -
2-acyl-glycerophospho-glycerol acyltransferase (n-C14:0) | ATP + H+ + Myristic acid + 2-Acyl-sn-glycero-3-phosphoglycerol tetradecanoyl -> PPi + AMP + Phosphatidylglycerol ditetradecanoyl | cytosol | 2.3.1.40 | (PA2557 and PA3267) or (PA3267 and PA3860) | -
2-Acyl-glycerophosphocholine acyltransferase (n-C14:0) | ATP + H+ + Myristic acid + 2-Acyl-sn-glycero-3-phosphocholine tetradecanoyl -> PPi + AMP + 1,2-Ditetradecanoyl-sn-glycero-3-phosphocholine | cytosol | - | (PA2557 and PA3267) or (PA3267 and PA3860) | -
Lysophospholipase L2 (2-acylglycerophosphotidate, n-C14:1) | H2O + 2-tetradec-7-enoyl-sn-glycerol 3-phosphate -> H+ + Glycerol-3-phosphate + tetradecenoate | cytosol | 3.1.1.5 | (PA0308) or (PA3301) | -
2-acyl-glycerophospho-ethanolamine acyltransferase (n-C14:1) | ATP + H+ + tetradecenoate + 2-Acyl-sn-glycero-3-phosphoethanolamine tetradec-7-enoyl -> PPi + AMP + phosphatidylethanolamine ditetradec-7-enoyl | cytosol | 2.3.1.40 | (PA2557 and PA3267) or (PA3267 and PA3860) | -
2-acyl-glycerophospho-glycerol acyltransferase (n-C14:1) | ATP + H+ + tetradecenoate + 2-Acyl-sn-glycero-3-phosphoglycerol tetradec-7-enoyl -> PPi + AMP + Phosphatidylglycerol ditetradec-7-enoyl | cytosol | 2.3.1.40 | (PA2557 and PA3267) or (PA3267 and PA3860) | -
2-Acyl-glycerophosphocholine acyltransferase (n-C14:1) | ATP + H+ + tetradecenoate + 2-Acyl-sn-glycero-3-phosphocholine tetradec-7-enoyl -> PPi + AMP + 1,2-Ditetradec-7-enoyl-sn-glycero-3-phosphocholine | cytosol | - | (PA2557 and PA3267) or (PA3267 and PA3860) | -
Lysophospholipase L2 (2-acylglycerophosphotidate, n-C16:0) | H2O + 2-hexadecanoyl-sn-glycerol 3-phosphate -> H+ + Glycerol-3-phosphate + Palmitate | cytosol | 3.1.1.5 | (PA0308) or (PA3301) | -
2-acyl-glycerophospho-ethanolamine acyltransferase (n-C16:0) | ATP + H+ + Palmitate + 2-Acyl-sn-glycero-3-phosphoethanolamine (n-C16:0) -> PPi + AMP + phosphatidylethanolamine dihexadecanoyl | cytosol | 2.3.1.40 | (PA2557 and PA3267) or (PA3267 and PA3860) | -
2-acyl-glycerophospho-glycerol acyltransferase (n-C16:0) | ATP + H+ + Palmitate + 2-Acyl-sn-glycero-3-phosphoglycerol hexadecanoyl -> PPi + AMP + Phosphatidylglycerol dihexadecanoyl | cytosol | 2.3.1.40 | (PA2557 and PA3267) or (PA3267 and PA3860) | -
2-Acyl-glycerophosphocholine acyltransferase (n-C16:0) | ATP + H+ + Palmitate + 2-Acyl-sn-glycero-3-phosphocholine hexadecanoyl -> PPi + AMP + 1,2-Dihexadecanoyl-sn-glycero-3-phosphocholine | cytosol | - | (PA2557 and PA3267) or (PA3267 and PA3860) | -
Lysophospholipase L2 (2-acylglycerophosphotidate, n-C16:1) | H2O + 2-hexadec-9-enoyl-sn-glycerol 3-phosphate -> H+ + Glycerol-3-phosphate + hexadecenoate | cytosol | 3.1.1.5 | (PA0308) or (PA3301) | -
2-acyl-glycerophospho-ethanolamine acyltransferase (n-C16:1) | ATP + H+ + hexadecenoate + 2-Acyl-sn-glycero-3-phosphoethanolamine hexadec-9-enoyl -> PPi + AMP + phosphatidylethanolamine dihexadec-9enoyl | cytosol | 2.3.1.40 | (PA2557 and PA3267) or (PA3267 and PA3860) | -
2-acyl-glycerophospho-glycerol acyltransferase (n-C16:1) | ATP + H+ + hexadecenoate + 2-Acyl-sn-glycero-3-phosphoglycerol hexadec-9-enoyl -> PPi + AMP + Phosphatidylglycerol dihexadec-9-enoyl | cytosol | 2.3.1.40 | (PA2557 and PA3267) or (PA3267 and PA3860) | -
2-Acyl-glycerophosphocholine acyltransferase (n-C16:1) | ATP + H+ + hexadecenoate + 2-Acyl-sn-glycero-3-phosphocholine hexadec-9-enoyl -> PPi + AMP + 1,2-Dihexadec-9-enoyl-sn-glycero-3-phosphocholine | cytosol | - | (PA2557 and PA3267) or (PA3267 and PA3860) | -
Lysophospholipase L2 (2-acylglycerophosphotidate, n-C18:0) | H2O + 2-octadecanoyl-sn-glycerol 3-phosphate -> H+ + Glycerol-3-phosphate + ocdca | cytosol | 3.1.1.5 | (PA0308) or (PA3301) | -
2-acyl-glycerophospho-ethanolamine acyltransferase (n-C18:0) | ATP + H+ + ocdca + 2-Acyl-sn-glycero-3-phosphoethanolamine (n-C18:0) -> PPi + AMP + phosphatidylethanolamine dioctadecanoyl | cytosol | 2.3.1.40 | (PA2557 and PA3267) or (PA3267 and PA3860) | -
2-acyl-glycerophospho-glycerol acyltransferase (n-C18:0) | ATP + H+ + ocdca + 2-Acyl-sn-glycero-3-phosphoglycerol octadecanoyl -> PPi + AMP + Phosphatidylglycerol dioctadecanoyl | cytosol | 2.3.1.40 | (PA2557 and PA3267) or (PA3267 and PA3860) | -
2-Acyl-glycerophosphocholine acyltransferase (n-C18:0) | ATP + H+ + ocdca + 2-Acyl-sn-glycero-3-phosphocholine octadecanoyl -> PPi + AMP + 1,2-Dioctadecanoyl-sn-glycero-3-phosphocholine | cytosol | - | (PA2557 and PA3267) or (PA3267 and PA3860) | -
Lysophospholipase L2 (2-acylglycerophosphotidate, n-C18:1) | H2O + 2-octadec-11-enoyl-sn-glycerol 3-phosphate -> H+ + Glycerol-3-phosphate + octadecenoate | cytosol | 3.1.1.5 | (PA0308) or (PA3301) | -
2-acyl-glycerophospho-ethanolamine acyltransferase (n-C18:1) | ATP + H+ + octadecenoate + 2-Acyl-sn-glycero-3-phosphoethanolamine octadec-11-enoyl -> PPi + AMP + phosphatidylethanolamine dioctadec-11-enoyl | cytosol | 2.3.1.40 | (PA2557 and PA3267) or (PA3267 and PA3860) | -
2-acyl-glycerophospho-glycerol acyltransferase (n-C18:1) | ATP + H+ + octadecenoate + 2-Acyl-sn-glycero-3-phosphoglycerol octadec-11-enoyl -> PPi + AMP + Phosphatidylglycerol dioctadec-11-enoyl | cytosol | 2.3.1.40 | (PA2557 and PA3267) or (PA3267 and PA3860) | -
2-Acyl-glycerophosphocholine acyltransferase (n-C18:1) | ATP + H+ + octadecenoate + 2-Acyl-sn-glycero-3-phosphocholine octadec-11-enoyl -> PPi + AMP + 1,2-Dioctadec-11-enoyl-sn-glycero-3-phosphocholine | cytosol | - | (PA2557 and PA3267) or (PA3267 and PA3860) | -
Lysophospholipase L2 (2-acylglycerophosphoethanolamine, n-C12:0) | H2O + 2-Acyl-sn-glycero-3-phosphoethanolamine dodecanoyl -> H+ + Glycerophosphoethanolamine + ddca | cytosol | 3.1.1.5 | (PA0308) or (PA3301) | -
Lysophospholipase L2 (2-acylglycerophosphoethanolamine, n-C14:0) | H2O + 2-Acyl-sn-glycero-3-phosphoethanolamine tetradecanoyl -> H+ + Glycerophosphoethanolamine + Myristic acid | cytosol | 3.1.1.5 | (PA0308) or (PA3301) | -
Lysophospholipase L2 (2-acylglycerophosphoethanolamine, n-C14:1) | H2O + 2-Acyl-sn-glycero-3-phosphoethanolamine tetradec-7-enoyl -> H+ + Glycerophosphoethanolamine + tetradecenoate | cytosol | 3.1.1.5 | (PA0308) or (PA3301) | -
Lysophospholipase L2 (2-acylglycerophosphoethanolamine, n-C16:0) | H2O + 2-Acyl-sn-glycero-3-phosphoethanolamine (n-C16:0) -> H+ + Palmitate + Glycerophosphoethanolamine | cytosol | 3.1.1.5 | (PA0308) or (PA3301) | -
Lysophospholipase L2 (2-acylglycerophosphoethanolamine, n-C16:1) | H2O + 2-Acyl-sn-glycero-3-phosphoethanolamine hexadec-9-enoyl -> H+ + Glycerophosphoethanolamine + hexadecenoate | cytosol | 3.1.1.5 | (PA0308) or (PA3301) | -
Lysophospholipase L2 (2-acylglycerophosphoethanolamine, n-C18:0) | H2O + 2-Acyl-sn-glycero-3-phosphoethanolamine (n-C18:0) -> H+ + Glycerophosphoethanolamine + ocdca | cytosol | 3.1.1.5 | (PA0308) or (PA3301) | -
Lysophospholipase L2 (2-acylglycerophosphoethanolamine, n-C18:1) | H2O + 2-Acyl-sn-glycero-3-phosphoethanolamine octadec-11-enoyl -> H+ + Glycerophosphoethanolamine + octadecenoate | cytosol | 3.1.1.5 | (PA0308) or (PA3301) | -
Lysophospholipase L2 (2-acylglycerophosphoglycerol, n-C12:0) | H2O + 2-Acyl-sn-glycero-3-phosphoglycerol dodecanoyl -> H+ + ddca + Glycerophosphoglycerol | cytosol | 3.1.1.5 | (PA0308) or (PA3301) | -
Lysophospholipase L2 (2-acylglycerophosphoglycerol, n-C14:0) | H2O + 2-Acyl-sn-glycero-3-phosphoglycerol tetradecanoyl -> H+ + Glycerophosphoglycerol + Myristic acid | cytosol | 3.1.1.5 | (PA0308) or (PA3301) | -
Lysophospholipase L2 (2-acylglycerophosphoglycerol, n-C14:1) | H2O + 2-Acyl-sn-glycero-3-phosphoglycerol tetradec-7-enoyl -> H+ + Glycerophosphoglycerol + tetradecenoate | cytosol | 3.1.1.5 | (PA0308) or (PA3301) | -
Lysophospholipase L2 (2-acylglycerophosphoglycerol, n-C16:0) | H2O + 2-Acyl-sn-glycero-3-phosphoglycerol hexadecanoyl -> H+ + Palmitate + Glycerophosphoglycerol | cytosol | 3.1.1.5 | (PA0308) or (PA3301) | -
Lysophospholipase L2 (2-acylglycerophosphoglycerol, n-C16:1) | H2O + 2-Acyl-sn-glycero-3-phosphoglycerol hexadec-9-enoyl -> H+ + Glycerophosphoglycerol + hexadecenoate | cytosol | 3.1.1.5 | (PA0308) or (PA3301) | -
Lysophospholipase L2 (2-acylglycerophosphoglycerol, n-C18:0) | H2O + 2-Acyl-sn-glycero-3-phosphoglycerol octadecanoyl -> H+ + ocdca + Glycerophosphoglycerol | cytosol | 3.1.1.5 | (PA0308) or (PA3301) | -
Lysophospholipase L2 (2-acylglycerophosphoglycerol, n-C18:1) | H2O + 2-Acyl-sn-glycero-3-phosphoglycerol octadec-11-enoyl -> H+ + Glycerophosphoglycerol + octadecenoate | cytosol | 3.1.1.5 | (PA0308) or (PA3301) | -